AGORA2 Escherichia coli 93 0056: Taurine and hypotaurine metabolism
Organism: Escherichia coli 93 0056
3 reactions and 7 genes.

- L-cysteate(1-) + H+ -> CO2 + Taurine in the cytosol. 3-Sulfoalanine Carboxy-Lyase (EC 4.1.1.15, 4.1.1.29), encoded by WP_000978640.1 or WP_001295380.1. Rhea 25224; KEGG R01682; MetaNetX MNXR101032.
- L-arginine + Taurine <-> Ornithine + Taurocyamine in the cytosol. L-arginine:taurine amidinotransferase, encoded by EC930056_RS09320 or EC930056_RS01915 or EC930056_RS19420 or EC930056_RS23755.
- H2O + Hypotaurine + NAD+ <-> H+ + NADH + Taurine in the cytosol. Hypotaurine:NAD+ Oxidoreductase, encoded by WP_000160811.1. MetaNetX MNXR105333.